Purine synthesis in Salmonella enterica subsp enterica serovar Newport str CVM 33953
Subsystem of AGORA2 Salmonella enterica subsp enterica serovar Newport str CVM 33953, a genome-scale metabolic model of Salmonella enterica subsp enterica serovar Newport str CVM 33953, version 2.01. It holds 13 reactions and 14 genes.

1. adenylsuccinate lyase, EC 4.3.2.2
   N6-(1,2-Dicarboxyethyl)-AMP <-> AMP + Fumarate  (cytosol)
   Genes: (WP_000423763.1 or SEEN953_RS37135) or (WP_000423763.1 or SEEN953_RS37135)

2. adenylosuccinate lyase, EC 4.3.2.2
   (S)-2-[5-Amino-1-(5-phospho-D-ribosyl)imidazole-4-carboxamido]succinate <-> 5-Amino-1-(5-Phospho-D-ribosyl)imidazole-4-carboxamide + Fumarate  (cytosol)
   Genes: (WP_000423763.1 or SEEN953_RS37135) or (SEEN953_RS37135 or WP_000423763.1)

3. Phosphoribosylaminoimidazolecarboxamide Formyltransferase, EC 2.1.2.3
   10-Formyltetrahydrofolate + 5-Amino-1-(5-Phospho-D-ribosyl)imidazole-4-carboxamide <-> 5-Formamido-1-(5-phospho-D-ribosyl)imidazole-4-carboxamide + 5,6,7,8-Tetrahydrofolate  (cytosol)
   Genes: 789645.3.160_12.peg

4. IMP Cyclohydrolase, EC 2.1.2.3, 3.5.4.10
   H2O + IMP <-> 5-Formamido-1-(5-phospho-D-ribosyl)imidazole-4-carboxamide  (cytosol)
   Genes: 789645.3.160_12.peg

5. Glutamine Phosphoribosyldiphosphate Amidotransferase, EC 2.4.2.14
   L-glutamine + H2O + 5-Phospho-alpha-D-ribose 1-diphosphate -> L-glutamate + Diphosphate + 5-Phospho-beta-D-ribosylamine  (cytosol)
   Genes: 789645.3.3202.peg

6. phosphoribosylglycinamide synthetase, EC 6.3.4.13
   ATP + Glycine + 5-Phospho-beta-D-ribosylamine -> ADP + N1-(5-Phospho-D-ribosyl)glycinamide + H+ + phosphate  (cytosol)
   Genes: 789645.3.161.peg

7. phosphoribosylglycinamide formyltransferase, irreversible, EC 2.1.2.2
   10-Formyltetrahydrofolate + N1-(5-Phospho-D-ribosyl)glycinamide -> N2-Formyl-N1-(5-phospho-D-ribosyl)glycinamide + H+ + 5,6,7,8-Tetrahydrofolate  (cytosol)
   Genes: 789645.3.2461_3.peg or 789645.3.4270_4.peg

8. Phosphoribosylformylglycinamidine Synthase, EC 6.3.5.3
   ATP + N2-Formyl-N1-(5-phospho-D-ribosyl)glycinamide + L-glutamine + H2O -> ADP + 2-(Formamido)-N1-(5-phospho-D-ribosyl)acetamidine + L-glutamate + H+ + phosphate  (cytosol)
   Genes: 789645.3.3401_5_6.peg or 789645.3.3401_5_6.peg

9. phosphoribosylaminoimidazole synthase, EC 6.3.3.1
   ATP + 2-(Formamido)-N1-(5-phospho-D-ribosyl)acetamidine -> ADP + 5-amino-1-(5-phospho-D-ribosyl)imidazole + 2 H+ + phosphate  (cytosol)
   Genes: 789645.3.2462_8.peg

10. Phosphoribosylaminoimidazole carboxylase, EC 4.1.1.21
   5-amino-1-(5-phospho-D-ribosyl)imidazole + ATP + Bicarbonate -> 5-amino-1-(5-phospho-D-ribosyl)imidazole-4-carboxylate + ADP + H+ + phosphate  (cytosol)
   Genes: 789645.3.1620_9.peg

11. phosphoribosylaminoimidazolesuccinocarboxamide synthase, EC 6.3.2.6
   5-amino-1-(5-phospho-D-ribosyl)imidazole-4-carboxylate + L-aspartate + ATP -> (S)-2-[5-Amino-1-(5-phospho-D-ribosyl)imidazole-4-carboxamido]succinate + ADP + H+ + phosphate  (cytosol)
   Genes: 789645.3.2479_10.peg

12. GAR transformylase-T, EC 2.1.2.-
   ATP + Formate + N1-(5-Phospho-D-ribosyl)glycinamide -> ADP + N2-Formyl-N1-(5-phospho-D-ribosyl)glycinamide + H+ + phosphate  (cytosol)
   Genes: SEEN953_RS44425 or WP_000173429.1

13. Insosine Kinase, EC 2.7.1.73
   ATP + Inosine -> ADP + H+ + IMP  (cytosol)
   Genes: SEEN953_RS31870

Genes: WP_000423763.1, SEEN953_RS37135, 789645.3.160_12.peg, 789645.3.1620_9.peg, 789645.3.2461_3.peg, 789645.3.4270_4.peg, SEEN953_RS44425, WP_000173429.1, 789645.3.3202.peg, SEEN953_RS31870, 789645.3.161.peg, 789645.3.2462_8.peg, 789645.3.2479_10.peg, 789645.3.3401_5_6.peg